# Biosynthesis of secondary metabolites - Clostridium beijerinckii NCIMB 14988 (part 1 of 2)
KEGG pathway cbei01110
Organism: Clostridium beijerinckii NCIMB 14988 (Prokaryotes > Bacteria > Clostridia > Clostridium)
Genes are placed on KEGG's reference pathway by orthology. The organism may not use every step.
Class: Pathway map

Valine/isoleucine biosynthesis, pyruvate => valine / 2-oxobutanoate => isoleucine (module M00019, complete in this genome):
1. Pyruvate <=> (S)-2-Acetolactate. (S)-2-Acetolactate + CO2 <=> 2 Pyruvate (R00226, EC 2.2.1.6). Catalysed by acetolactate synthase I/II/III large subunit: LF65_00256, LF65_01654, LF65_02587, LF65_02750, LF65_02843; acetolactate synthase I/III small subunit: LF65_00251, LF65_02842.
2. (S)-2-Acetolactate <=> 3-Hydroxy-3-methyl-2-oxobutanoic acid (R05071, EC 1.1.1.86). Catalysed by ketol-acid reductoisomerase: LF65_00257.
3. 3-Hydroxy-3-methyl-2-oxobutanoic acid <=> (R)-2,3-Dihydroxy-3-methylbutanoate. (R)-2,3-Dihydroxy-3-methylbutanoate + NADP+ <=> 3-Hydroxy-3-methyl-2-oxobutanoic acid + NADPH + H+ (R04440, EC 1.1.1.86). Catalysed by ketol-acid reductoisomerase: LF65_00257.
* Alternative to steps 2-3: (S)-2-Acetolactate => (R)-2,3-Dihydroxy-3-methylbutanoate. (R)-2,3-Dihydroxy-3-methylbutanoate + NADP+ <=> (S)-2-Acetolactate + NADPH + H+ (R04439, EC 1.1.1.86). Catalysed by ketol-acid reductoisomerase: LF65_00257.
4. (R)-2,3-Dihydroxy-3-methylbutanoate <=> 3-Methyl-2-oxobutanoic acid. (R)-2,3-Dihydroxy-3-methylbutanoate <=> 3-Methyl-2-oxobutanoic acid + H2O (R04441, EC 4.2.1.9). Catalysed by dihydroxy-acid dehydratase: LF65_01722, LF65_04606.
5. 3-Methyl-2-oxobutanoic acid <=> L-Valine. L-Valine + 2-Oxoglutarate <=> 3-Methyl-2-oxobutanoic acid + L-Glutamate (R01214, EC 2.6.1.42). Catalysed by branched-chain amino acid aminotransferase: LF65_01096, LF65_04837.
6. New starting compound: 2-Oxobutanoate <=> (S)-2-Aceto-2-hydroxybutanoate. Pyruvate + 2-Oxobutanoate <=> (S)-2-Aceto-2-hydroxybutanoate + CO2 (R08648, EC 2.2.1.6). Catalysed by acetolactate synthase I/II/III large subunit: LF65_00256, LF65_01654, LF65_02587, LF65_02750, LF65_02843; acetolactate synthase I/III small subunit: LF65_00251, LF65_02842.
7. (S)-2-Aceto-2-hydroxybutanoate <=> (R)-3-Hydroxy-3-methyl-2-oxopentanoate (R05069, EC 1.1.1.86). Catalysed by ketol-acid reductoisomerase: LF65_00257.
8. (R)-3-Hydroxy-3-methyl-2-oxopentanoate <=> (R)-2,3-Dihydroxy-3-methylpentanoate. (R)-2,3-Dihydroxy-3-methylpentanoate + NADP+ <=> (R)-3-Hydroxy-3-methyl-2-oxopentanoate + NADPH + H+ (R05068, EC 1.1.1.86). Catalysed by ketol-acid reductoisomerase: LF65_00257.
9. (R)-2,3-Dihydroxy-3-methylpentanoate <=> (S)-3-Methyl-2-oxopentanoic acid. (R)-2,3-Dihydroxy-3-methylpentanoate <=> (S)-3-Methyl-2-oxopentanoic acid + H2O (R05070, EC 4.2.1.9). Catalysed by dihydroxy-acid dehydratase: LF65_01722, LF65_04606.
10. (S)-3-Methyl-2-oxopentanoic acid <=> L-Isoleucine. L-Isoleucine + 2-Oxoglutarate <=> (S)-3-Methyl-2-oxopentanoic acid + L-Glutamate (R02199, EC 2.6.1.42). Catalysed by branched-chain amino acid aminotransferase: LF65_01096, LF65_04837.

Histidine biosynthesis, PRPP => histidine (module M00026, complete in this genome):
1. 5-Phospho-alpha-D-ribose 1-diphosphate <=> 1-(5-Phospho-D-ribosyl)-ATP. 1-(5-Phospho-D-ribosyl)-ATP + Diphosphate <=> ATP + 5-Phospho-alpha-D-ribose 1-diphosphate (R01071, EC 2.4.2.17). Catalysed by ATP phosphoribosyltransferase: LF65_01449; ATP phosphoribosyltransferase regulatory subunit: LF65_01448.
2. 1-(5-Phospho-D-ribosyl)-ATP <=> Phosphoribosyl-AMP. 1-(5-Phospho-D-ribosyl)-ATP + H2O <=> Phosphoribosyl-AMP + Diphosphate (R04035, EC 3.6.1.31). Catalysed by phosphoribosyl-ATP pyrophosphohydrolase: LF65_01457.
3. Phosphoribosyl-AMP <=> 5-(5-Phospho-D-ribosylaminoformimino)-1-(5-phosphoribosyl)-imidazole-4-carboxamide. Phosphoribosyl-AMP + H2O <=> 5-(5-Phospho-D-ribosylaminoformimino)-1-(5-phosphoribosyl)-imidazole-4-carboxamide (R04037, EC 3.5.4.19). Catalysed by phosphoribosyl-AMP cyclohydrolase: LF65_01456.
4. 5-(5-Phospho-D-ribosylaminoformimino)-1-(5-phosphoribosyl)-imidazole-4-carboxamide <=> N-(5'-Phospho-D-1'-ribulosylformimino)-5-amino-1-(5''-phospho-D-ribosyl)-4-imidazolecarboxamide (R04640, EC 5.3.1.16). Catalysed by phosphoribosylformimino-5-aminoimidazole carboxamide ribotide isomerase: LF65_01454.
5. N-(5'-Phospho-D-1'-ribulosylformimino)-5-amino-1-(5''-phospho-D-ribosyl)-4-imidazolecarboxamide <=> D-erythro-1-(Imidazol-4-yl)glycerol 3-phosphate. N-(5'-Phospho-D-1'-ribulosylformimino)-5-amino-1-(5''-phospho-D-ribosyl)-4-imidazolecarboxamide + L-Glutamine <=> D-erythro-1-(Imidazol-4-yl)glycerol 3-phosphate + 1-(5'-Phosphoribosyl)-5-amino-4-imidazolecarboxamide + L-Glutamate (R04558, EC 4.3.2.10). Catalysed by imidazole glycerol-phosphate synthase subunit HisF: LF65_01455; imidazole glycerol-phosphate synthase subunit HisH: hisH (LF65_01453).
6. D-erythro-1-(Imidazol-4-yl)glycerol 3-phosphate <=> 3-(Imidazol-4-yl)-2-oxopropyl phosphate. D-erythro-1-(Imidazol-4-yl)glycerol 3-phosphate <=> 3-(Imidazol-4-yl)-2-oxopropyl phosphate + H2O (R03457, EC 4.2.1.19). Catalysed by imidazoleglycerol-phosphate dehydratase: hisB (LF65_01452).
7. 3-(Imidazol-4-yl)-2-oxopropyl phosphate <=> L-Histidinol phosphate. L-Histidinol phosphate + 2-Oxoglutarate <=> 3-(Imidazol-4-yl)-2-oxopropyl phosphate + L-Glutamate (R03243, EC 2.6.1.9). Catalysed by histidinol-phosphate aminotransferase: LF65_01451, LF65_01955.
8. L-Histidinol phosphate <=> L-Histidinol. L-Histidinol phosphate + H2O <=> L-Histidinol + Orthophosphate (R03013, EC 3.1.3.15). Catalysed by histidinol-phosphatase (PHP family): LF65_01027, LF65_02418.
9. L-Histidinol <=> L-Histidinal. L-Histidinol + NAD+ <=> L-Histidinal + NADH + H+ (R03012, EC 1.1.1.23). Catalysed by histidinol dehydrogenase: LF65_01450.
10. L-Histidinal <=> L-Histidine. L-Histidinal + H2O + NAD+ <=> L-Histidine + NADH + H+ (R01163, EC 1.1.1.23). Catalysed by histidinol dehydrogenase: LF65_01450.

Riboflavin biosynthesis, plants and bacteria, GTP => riboflavin/FMN/FAD (module M00125, complete in this genome):
1. GTP <=> 2,5-Diamino-6-(5-phospho-D-ribosylamino)pyrimidin-4(3H)-one. GTP + 4 H2O <=> Formate + 2,5-Diamino-6-(5-phospho-D-ribosylamino)pyrimidin-4(3H)-one + 2 Orthophosphate (R00425, EC 3.5.4.25). Catalysed by 3,4-dihydroxy 2-butanone 4-phosphate synthase / GTP cyclohydrolase II: LF65_01353.
2. 2,5-Diamino-6-(5-phospho-D-ribosylamino)pyrimidin-4(3H)-one <=> 5-Amino-6-(5'-phosphoribosylamino)uracil. 2,5-Diamino-6-(5-phospho-D-ribosylamino)pyrimidin-4(3H)-one + H2O <=> 5-Amino-6-(5'-phosphoribosylamino)uracil + Ammonia (R03459, EC 3.5.4.26). Catalysed by diaminohydroxyphosphoribosylaminopyrimidine deaminase / 5-amino-6-(5-phosphoribosylamino)uracil reductase: LF65_01351.
3. 5-Amino-6-(5'-phosphoribosylamino)uracil <=> 5-Amino-6-(5'-phospho-D-ribitylamino)uracil. 5-Amino-6-(5'-phospho-D-ribitylamino)uracil + NADP+ <=> 5-Amino-6-(5'-phosphoribosylamino)uracil + NADPH + H+ (R03458, EC 1.1.1.193). Catalysed by diaminohydroxyphosphoribosylaminopyrimidine deaminase / 5-amino-6-(5-phosphoribosylamino)uracil reductase: LF65_01351.
4. 5-Amino-6-(5'-phospho-D-ribitylamino)uracil <=> 5-Amino-6-(1-D-ribitylamino)uracil. 5-Amino-6-(5'-phospho-D-ribitylamino)uracil + H2O <=> 5-Amino-6-(1-D-ribitylamino)uracil + Orthophosphate (R07280, EC 3.1.3.104). Catalysed by 5-amino-6-(5-phospho-D-ribitylamino)uracil phosphatase: LF65_03065.
5. New starting compound: D-Ribulose 5-phosphate <=> L-3,4-Dihydroxybutan-2-one 4-phosphate. D-Ribulose 5-phosphate <=> L-3,4-Dihydroxybutan-2-one 4-phosphate + Formate (R07281, EC 4.1.99.12). Catalysed by 3,4-dihydroxy 2-butanone 4-phosphate synthase / GTP cyclohydrolase II: LF65_01353.
6. 5-Amino-6-(1-D-ribitylamino)uracil + L-3,4-Dihydroxybutan-2-one 4-phosphate <=> 6,7-Dimethyl-8-(D-ribityl)lumazine. 5-Amino-6-(1-D-ribitylamino)uracil + L-3,4-Dihydroxybutan-2-one 4-phosphate <=> 6,7-Dimethyl-8-(D-ribityl)lumazine + 2 H2O + Orthophosphate (R04457, EC 2.5.1.78). Catalysed by 6,7-dimethyl-8-ribityllumazine synthase: ribH (LF65_01354).
7. 6,7-Dimethyl-8-(D-ribityl)lumazine <=> Riboflavin. 2 6,7-Dimethyl-8-(D-ribityl)lumazine <=> Riboflavin + 5-Amino-6-(1-D-ribitylamino)uracil (R00066, EC 2.5.1.9). Catalysed by riboflavin synthase: LF65_01352.
8. Riboflavin <=> FMN. ATP + Riboflavin <=> ADP + FMN (R00549, EC 2.7.1.26). Catalysed by riboflavin kinase / FMN adenylyltransferase: LF65_01332.
9. FMN <=> FAD. ATP + FMN <=> Diphosphate + FAD (R00161, EC 2.7.7.2). Catalysed by riboflavin kinase / FMN adenylyltransferase: LF65_01332.

C5 isoprenoid biosynthesis, non-mevalonate pathway (module M00096, complete in this genome):
1. D-Glyceraldehyde 3-phosphate + Pyruvate <=> 1-Deoxy-D-xylulose 5-phosphate. Pyruvate + D-Glyceraldehyde 3-phosphate <=> 1-Deoxy-D-xylulose 5-phosphate + CO2 (R05636, EC 2.2.1.7). Catalysed by 1-deoxy-D-xylulose-5-phosphate synthase: LF65_01845.
2. 1-Deoxy-D-xylulose 5-phosphate <=> 2-C-Methyl-D-erythritol 4-phosphate. 2-C-Methyl-D-erythritol 4-phosphate + NADP+ <=> 1-Deoxy-D-xylulose 5-phosphate + NADPH + H+ (R05688, EC 1.1.1.267). Catalysed by 1-deoxy-D-xylulose-5-phosphate reductoisomerase: LF65_01321.
3. 2-C-Methyl-D-erythritol 4-phosphate <=> 4-(Cytidine 5'-diphospho)-2-C-methyl-D-erythritol. 2-C-Methyl-D-erythritol 4-phosphate + CTP <=> 4-(Cytidine 5'-diphospho)-2-C-methyl-D-erythritol + Diphosphate (R05633, EC 2.7.7.60). Catalysed by 2-C-methyl-D-erythritol 4-phosphate cytidylyltransferase: LF65_00163.
4. 4-(Cytidine 5'-diphospho)-2-C-methyl-D-erythritol <=> 2-Phospho-4-(cytidine 5'-diphospho)-2-C-methyl-D-erythritol. 4-(Cytidine 5'-diphospho)-2-C-methyl-D-erythritol + ATP <=> 2-Phospho-4-(cytidine 5'-diphospho)-2-C-methyl-D-erythritol + ADP (R05634, EC 2.7.1.148). Catalysed by 4-diphosphocytidyl-2-C-methyl-D-erythritol kinase: LF65_00452.
5. 2-Phospho-4-(cytidine 5'-diphospho)-2-C-methyl-D-erythritol <=> 2-C-Methyl-D-erythritol 2,4-cyclodiphosphate. 2-Phospho-4-(cytidine 5'-diphospho)-2-C-methyl-D-erythritol <=> 2-C-Methyl-D-erythritol 2,4-cyclodiphosphate + CMP (R05637, EC 4.6.1.12). Catalysed by 2-C-methyl-D-erythritol 2,4-cyclodiphosphate synthase: LF65_00319.
6. 2-C-Methyl-D-erythritol 2,4-cyclodiphosphate <=> 1-Hydroxy-2-methyl-2-butenyl 4-diphosphate. 2-C-Methyl-D-erythritol 2,4-cyclodiphosphate + 2 Reduced ferredoxin <=> 1-Hydroxy-2-methyl-2-butenyl 4-diphosphate + H2O + 2 Oxidized ferredoxin (R08689, EC 1.17.7.1). Catalysed by (E)-4-hydroxy-3-methylbut-2-enyl-diphosphate synthase: LF65_01323. Alternatively: 1-Hydroxy-2-methyl-2-butenyl 4-diphosphate + H2O + Oxidized flavodoxin <=> 2-C-Methyl-D-erythritol 2,4-cyclodiphosphate + Reduced flavodoxin (R10859, EC 1.17.7.3). Catalysed by (E)-4-hydroxy-3-methylbut-2-enyl-diphosphate synthase: LF65_01323.
7. 1-Hydroxy-2-methyl-2-butenyl 4-diphosphate <=> Isopentenyl diphosphate. 1-Hydroxy-2-methyl-2-butenyl 4-diphosphate + 2 Reduced ferredoxin + 2 H+ <=> Isopentenyl diphosphate + 2 Oxidized ferredoxin + H2O (R05884, EC 1.17.7.4). Catalysed by 4-hydroxy-3-methylbut-2-en-1-yl diphosphate reductase: LF65_02978.
8. Isopentenyl diphosphate <=> Dimethylallyl diphosphate (R01123, EC 5.3.3.2). Catalysed by isopentenyl-diphosphate Delta-isomerase: LF65_03473.

Tryptophan biosynthesis, chorismate => tryptophan (module M00023, complete in this genome):
1. Chorismate <=> Anthranilate. Chorismate + Ammonia <=> Anthranilate + Pyruvate + H2O (R00985, EC 4.1.3.27). Catalysed by anthranilate synthase component I: LF65_01890, LF65_04232; anthranilate synthase component II: LF65_01891, LF65_04231. Alternatively: Chorismate + L-Glutamine <=> Anthranilate + Pyruvate + L-Glutamate (R00986, EC 4.1.3.27). Catalysed by anthranilate synthase component I: LF65_01890, LF65_04232; anthranilate synthase component II: LF65_01891, LF65_04231.
2. Anthranilate <=> N-(5-Phospho-D-ribosyl)anthranilate. N-(5-Phospho-D-ribosyl)anthranilate + Diphosphate <=> Anthranilate + 5-Phospho-alpha-D-ribose 1-diphosphate (R01073, EC 2.4.2.18). Catalysed by anthranilate phosphoribosyltransferase: trpD (LF65_01892).
3. N-(5-Phospho-D-ribosyl)anthranilate <=> 1-(2-Carboxyphenylamino)-1-deoxy-D-ribulose 5-phosphate (R03509, EC 5.3.1.24). Catalysed by phosphoribosylanthranilate isomerase: LF65_01894.
4. 1-(2-Carboxyphenylamino)-1-deoxy-D-ribulose 5-phosphate <=> Indoleglycerol phosphate. 1-(2-Carboxyphenylamino)-1-deoxy-D-ribulose 5-phosphate <=> Indoleglycerol phosphate + CO2 + H2O (R03508, EC 4.1.1.48). Catalysed by indole-3-glycerol phosphate synthase: LF65_01893.
5. Indoleglycerol phosphate <=> L-Tryptophan. L-Serine + Indoleglycerol phosphate <=> L-Tryptophan + D-Glyceraldehyde 3-phosphate + H2O (R02722, EC 4.2.1.20). Catalysed by tryptophan synthase alpha chain: LF65_01896; tryptophan synthase beta chain: LF65_01895.

Threonine biosynthesis, aspartate => homoserine => threonine (module M00018, complete in this genome):
1. L-Aspartate <=> 4-Phospho-L-aspartate. ATP + L-Aspartate <=> ADP + 4-Phospho-L-aspartate (R00480, EC 2.7.2.4). Catalysed by aspartate kinase: LF65_01337, LF65_04716.
2. 4-Phospho-L-aspartate <=> L-Aspartate 4-semialdehyde. L-Aspartate 4-semialdehyde + Orthophosphate + NADP+ <=> 4-Phospho-L-aspartate + NADPH + H+ (R02291, EC 1.2.1.11). Catalysed by aspartate-semialdehyde dehydrogenase: LF65_00589, LF65_01940.
3. L-Aspartate 4-semialdehyde <=> L-Homoserine. L-Homoserine + NAD+ <=> L-Aspartate 4-semialdehyde + NADH + H+ (R01773, EC 1.1.1.3). Catalysed by homoserine dehydrogenase: LF65_01765. Alternatively: L-Homoserine + NADP+ <=> L-Aspartate 4-semialdehyde + NADPH + H+ (R01775, EC 1.1.1.3). Catalysed by homoserine dehydrogenase: LF65_01765.
4. L-Homoserine <=> O-Phospho-L-homoserine. ATP + L-Homoserine <=> ADP + O-Phospho-L-homoserine (R01771, EC 2.7.1.39). Catalysed by homoserine kinase: LF65_01426.
5. O-Phospho-L-homoserine <=> L-Threonine. O-Phospho-L-homoserine + H2O <=> L-Threonine + Orthophosphate (R01466, EC 4.2.3.1). Catalysed by threonine synthase: LF65_01425.

Pantothenate biosynthesis, valine/L-aspartate => pantothenate (module M00119, complete in this genome):
1. L-Valine <=> 3-Methyl-2-oxobutanoic acid. Reaction R01214 (LF65_01096, LF65_04837), as in step 5 of module M00019.
2. 3-Methyl-2-oxobutanoic acid <=> 2-Dehydropantoate. 5,10-Methylenetetrahydrofolate + 3-Methyl-2-oxobutanoic acid + H2O <=> Tetrahydrofolate + 2-Dehydropantoate (R01226, EC 2.1.2.11). Catalysed by 3-methyl-2-oxobutanoate hydroxymethyltransferase: LF65_02897.
3. 2-Dehydropantoate <=> (R)-Pantoate. (R)-Pantoate + NADP+ <=> 2-Dehydropantoate + NADPH + H+ (R02472, EC 1.1.1.169). Catalysed by 2-dehydropantoate 2-reductase: LF65_01360, LF65_02126, LF65_02620, LF65_04052.
4. New starting compound: L-Aspartate <=> beta-Alanine. L-Aspartate <=> beta-Alanine + CO2 (R00489, EC 4.1.1.11). Catalysed by aspartate 1-decarboxylase: LF65_02899.
5. (R)-Pantoate + beta-Alanine <=> Pantothenate. ATP + (R)-Pantoate + beta-Alanine <=> AMP + Diphosphate + Pantothenate (R02473, EC 6.3.2.1). Catalysed by pantoate--beta-alanine ligase: LF65_02898.

Leucine biosynthesis, 2-oxoisovalerate => 2-oxoisocaproate (module M00432, complete in this genome):
1. 3-Methyl-2-oxobutanoic acid + Acetyl-CoA <=> alpha-Isopropylmalate. alpha-Isopropylmalate + CoA <=> Acetyl-CoA + 3-Methyl-2-oxobutanoic acid + H2O (R01213, EC 2.3.3.13). Catalysed by 2-isopropylmalate synthase: LF65_00252, LF65_02459.
2. alpha-Isopropylmalate <=> (2R,3S)-3-Isopropylmalate. alpha-Isopropylmalate <=> 2-Isopropylmaleate + H2O (R03968, EC 4.2.1.33). Catalysed by 3-isopropylmalate/(R)-2-methylmalate dehydratase large subunit: LF65_00253; 3-isopropylmalate/(R)-2-methylmalate dehydratase small subunit: leuD (LF65_00254). Then: (2R,3S)-3-Isopropylmalate <=> 2-Isopropylmaleate + H2O (R04001, EC 4.2.1.33). Catalysed by 3-isopropylmalate/(R)-2-methylmalate dehydratase large subunit: LF65_00253; 3-isopropylmalate/(R)-2-methylmalate dehydratase small subunit: leuD.
3. (2R,3S)-3-Isopropylmalate => 4-Methyl-2-oxopentanoate. (2R,3S)-3-Isopropylmalate + NAD+ <=> (2S)-2-Isopropyl-3-oxosuccinate + NADH + H+ (R04426, EC 1.1.1.85). Catalysed by 3-isopropylmalate dehydrogenase: LF65_00255. Then: 4-Methyl-2-oxopentanoate + CO2 <=> (2S)-2-Isopropyl-3-oxosuccinate (R01652). Non-enzymatic.

dTDP-L-Rha biosynthesis, Glc-1P => dTDP-L-Rha (module M00793, complete in this genome):
1. D-Glucose 1-phosphate <=> dTDP-glucose. dTTP + D-Glucose 1-phosphate <=> Diphosphate + dTDP-glucose (R02328, EC 2.7.7.24). Catalysed by glucose-1-phosphate thymidylyltransferase: LF65_01147, LF65_01186, LF65_02907.
2. dTDP-glucose <=> dTDP-4-oxo-6-deoxy-D-glucose. dTDP-glucose <=> dTDP-4-oxo-6-deoxy-D-glucose + H2O (R06513, EC 4.2.1.46). Catalysed by dTDP-glucose 4,6-dehydratase: LF65_01150, LF65_01189, LF65_02933.
3. dTDP-4-oxo-6-deoxy-D-glucose <=> dTDP-4-dehydro-beta-L-rhamnose (R06514, EC 5.1.3.13). Catalysed by dTDP-4-dehydrorhamnose 3,5-epimerase: LF65_01148, LF65_01187, LF65_02908, LF65_02939.
4. dTDP-4-dehydro-beta-L-rhamnose <=> dTDP-L-rhamnose. dTDP-L-rhamnose + NADP+ <=> dTDP-4-dehydro-beta-L-rhamnose + NADPH + H+ (R02777, EC 1.1.1.133). Catalysed by dTDP-4-dehydrorhamnose reductase: LF65_01149, LF65_01188, LF65_02932.

C10-C20 isoprenoid biosynthesis, bacteria (module M00364, complete in this genome):
1. Dimethylallyl diphosphate + Isopentenyl diphosphate <=> Geranyl diphosphate. Dimethylallyl diphosphate + Isopentenyl diphosphate <=> Diphosphate + Geranyl diphosphate (R01658, EC 2.5.1.1). Catalysed by geranylgeranyl diphosphate synthase, type II: LF65_01844.
2. Geranyl diphosphate + Isopentenyl diphosphate <=> trans,trans-Farnesyl diphosphate. Geranyl diphosphate + Isopentenyl diphosphate <=> Diphosphate + trans,trans-Farnesyl diphosphate (R02003, EC 2.5.1.10). Catalysed by geranylgeranyl diphosphate synthase, type II: LF65_01844.
3. trans,trans-Farnesyl diphosphate + Isopentenyl diphosphate <=> Geranylgeranyl diphosphate. trans,trans-Farnesyl diphosphate + Isopentenyl diphosphate <=> Diphosphate + Geranylgeranyl diphosphate (R02061, EC 2.5.1.29). Catalysed by geranylgeranyl diphosphate synthase, type II: LF65_01844.

Heme biosynthesis, archaea, siroheme => heme (module M00847, complete in this genome):
1. Siroheme <=> 12,18-Didecarboxysiroheme. Siroheme <=> 12,18-Didecarboxysiroheme + 2 CO2 (R12000, EC 4.1.1.111). Catalysed by siroheme decarboxylase: LF65_02178, LF65_02179.
2. 12,18-Didecarboxysiroheme <=> Fe-coproporphyrin III (R12001). Catalysed by Fe-coproporphyrin III synthase: LF65_02176.
3. Fe-coproporphyrin III <=> Heme. Fe-coproporphyrin III + 2 S-Adenosyl-L-methionine <=> Heme + 2 CO2 + 2 5'-Deoxyadenosine + 2 L-Methionine (R12002, EC 1.3.98.6). Catalysed by AdoMet-dependent heme synthase: LF65_02177.

Cysteine biosynthesis, serine => cysteine (module M00021, complete in this genome):
1. L-Serine <=> O-Acetyl-L-serine. L-Serine + Acetyl-CoA <=> O-Acetyl-L-serine + CoA (R00586, EC 2.3.1.30). Catalysed by serine O-acetyltransferase: LF65_00649, LF65_01155.
2. O-Acetyl-L-serine + Hydrogen sulfide <=> L-Cysteine. O-Acetyl-L-serine + Hydrogen sulfide <=> L-Cysteine + Acetate (R00897, EC 2.5.1.47). Catalysed by cysteine synthase: LF65_00648, LF65_00701, LF65_04880.

Lysine biosynthesis, DAP aminotransferase pathway, aspartate => lysine (module M00527, partly present):
1. L-Aspartate <=> 4-Phospho-L-aspartate. Reaction R00480 (LF65_01337, LF65_04716), as in step 1 of module M00018.
2. 4-Phospho-L-aspartate <=> L-Aspartate 4-semialdehyde. Reaction R02291 (LF65_00589, LF65_01940), as in step 2 of module M00018.
3. L-Aspartate 4-semialdehyde <=> (2S,4S)-4-Hydroxy-2,3,4,5-tetrahydrodipicolinate. L-Aspartate 4-semialdehyde + Pyruvate <=> (2S,4S)-4-Hydroxy-2,3,4,5-tetrahydrodipicolinate + H2O (R10147, EC 4.3.3.7). Catalysed by 4-hydroxy-tetrahydrodipicolinate synthase: LF65_01939, LF65_05326, LF65_05714.
4. (2S,4S)-4-Hydroxy-2,3,4,5-tetrahydrodipicolinate <=> 2,3,4,5-Tetrahydrodipicolinate. 2,3,4,5-Tetrahydrodipicolinate + NAD+ + H2O <=> (2S,4S)-4-Hydroxy-2,3,4,5-tetrahydrodipicolinate + NADH + H+ (R04198, EC 1.17.1.8). Catalysed by 4-hydroxy-tetrahydrodipicolinate reductase: LF65_01938. Alternatively: 2,3,4,5-Tetrahydrodipicolinate + NADP+ + H2O <=> (2S,4S)-4-Hydroxy-2,3,4,5-tetrahydrodipicolinate + NADPH + H+ (R04199, EC 1.17.1.8). Catalysed by 4-hydroxy-tetrahydrodipicolinate reductase: LF65_01938.
5. 2,3,4,5-Tetrahydrodipicolinate <=> LL-2,6-Diaminoheptanedioate. Reaction R07613. No gene is listed for this step.
6. LL-2,6-Diaminoheptanedioate <=> meso-2,6-Diaminoheptanedioate (R02735, EC 5.1.1.7). Catalysed by diaminopimelate epimerase: LF65_01816.
7. meso-2,6-Diaminoheptanedioate <=> L-Lysine. meso-2,6-Diaminoheptanedioate <=> L-Lysine + CO2 (R00451, EC 4.1.1.20). Catalysed by diaminopimelate decarboxylase: LF65_05337.

Heme biosynthesis, plants and bacteria, glutamate => heme (module M00121, partly present):
1. L-Glutamate <=> L-Glutamyl-tRNA(Glu). tRNA(Glu) + L-Glutamate + ATP <=> L-Glutamyl-tRNA(Glu) + Diphosphate + AMP (R05578, EC 6.1.1.17). Catalysed by glutamyl-tRNA synthetase: LF65_01523.
2. L-Glutamyl-tRNA(Glu) <=> (S)-4-Amino-5-oxopentanoate. L-Glutamyl-tRNA(Glu) + NADPH + H+ <=> (S)-4-Amino-5-oxopentanoate + tRNA(Glu) + NADP+ (R04109, EC 1.2.1.70). Catalysed by glutamyl-tRNA reductase: LF65_01415.
3. (S)-4-Amino-5-oxopentanoate <=> 5-Aminolevulinate. 5-Aminolevulinate <=> (S)-4-Amino-5-oxopentanoate (R02272, EC 5.4.3.8). Catalysed by glutamate-1-semialdehyde 2,1-aminomutase: LF65_01420.
4. 5-Aminolevulinate <=> Porphobilinogen. 2 5-Aminolevulinate <=> Porphobilinogen + 2 H2O (R00036, EC 4.2.1.24). Catalysed by porphobilinogen synthase: LF65_01419.
5. Porphobilinogen <=> Hydroxymethylbilane. 4 Porphobilinogen + H2O <=> Hydroxymethylbilane + 4 Ammonia (R00084, EC 2.5.1.61). Catalysed by hydroxymethylbilane synthase: LF65_01417.
6. Hydroxymethylbilane <=> Uroporphyrinogen III. Hydroxymethylbilane <=> Uroporphyrinogen III + H2O (R03165, EC 4.2.1.75). Catalysed by uroporphyrinogen III methyltransferase / synthase: LF65_01418.
7. Uroporphyrinogen III <=> Coproporphyrinogen III. Uroporphyrinogen III <=> Coproporphyrinogen III + 4 CO2 (R03197, EC 4.1.1.37). Catalysed by uroporphyrinogen decarboxylase: LF65_00770.
8. Coproporphyrinogen III <=> Protoporphyrinogen IX. Reaction R03220 or R06895. No gene is listed for this step.
9. Protoporphyrinogen IX => Protoporphyrin. Reaction R03222 or R09489 or R12605. No gene is listed for this step.
10. Protoporphyrin <=> Heme. Reaction R00310. No gene is listed for this step.

Siroheme biosynthesis, glutamyl-tRNA => siroheme (module M00846, partly present):
1. L-Glutamyl-tRNA(Glu) <=> (S)-4-Amino-5-oxopentanoate. Reaction R04109 (LF65_01415), as in step 2 of module M00121.
2. (S)-4-Amino-5-oxopentanoate <=> 5-Aminolevulinate. Reaction R02272 (LF65_01420), as in step 3 of module M00121.
3. 5-Aminolevulinate <=> Porphobilinogen. Reaction R00036 (LF65_01419), as in step 4 of module M00121.
4. Porphobilinogen <=> Hydroxymethylbilane. Reaction R00084 (LF65_01417), as in step 5 of module M00121.
5. Hydroxymethylbilane <=> Uroporphyrinogen III. Reaction R03165 (LF65_01418), as in step 6 of module M00121.
6. Uroporphyrinogen III <=> Precorrin 2. 2 S-Adenosyl-L-methionine + Uroporphyrinogen III <=> 2 S-Adenosyl-L-homocysteine + Precorrin 2 (R03194, EC 2.1.1.107). Catalysed by uroporphyrinogen III methyltransferase / synthase: LF65_01418.
7. Precorrin 2 <=> Sirohydrochlorin. Precorrin 2 + NAD+ <=> Sirohydrochlorin + NADH + H+ (R03947, EC 1.3.1.76). Catalysed by precorrin-2 dehydrogenase: LF65_01416.
8. Sirohydrochlorin <=> Siroheme. Reaction R02864. No gene is listed for this step.

Shikimate pathway, phosphoenolpyruvate + erythrose-4P => chorismate (module M00022, partly present):
1. Phosphoenolpyruvate + D-Erythrose 4-phosphate <=> 2-Dehydro-3-deoxy-D-arabino-heptonate 7-phosphate. Phosphoenolpyruvate + D-Erythrose 4-phosphate + H2O <=> 2-Dehydro-3-deoxy-D-arabino-heptonate 7-phosphate + Orthophosphate (R01826, EC 2.5.1.54). Catalysed by 3-deoxy-7-phosphoheptulonate synthase: LF65_03093; 3-deoxy-7-phosphoheptulonate synthase: LF65_05109, LF65_05116.
2. 2-Dehydro-3-deoxy-D-arabino-heptonate 7-phosphate <=> 3-Dehydroquinate. 2-Dehydro-3-deoxy-D-arabino-heptonate 7-phosphate <=> 3-Dehydroquinate + Orthophosphate (R03083, EC 4.2.3.4). Catalysed by 3-dehydroquinate synthase: LF65_05115.
3. 3-Dehydroquinate <=> 3-Dehydroshikimate. 3-Dehydroquinate <=> 3-Dehydroshikimate + H2O (R03084, EC 4.2.1.10). Catalysed by 3-dehydroquinate dehydratase I: LF65_05092.
4. 3-Dehydroshikimate <=> Shikimate. Reaction R02413. No gene is listed for this step.
5. Shikimate <=> Shikimate 3-phosphate. ATP + Shikimate <=> ADP + Shikimate 3-phosphate (R02412, EC 2.7.1.71). Catalysed by shikimate kinase: LF65_05110.
6. Shikimate 3-phosphate <=> 5-O-(1-Carboxyvinyl)-3-phosphoshikimate. Phosphoenolpyruvate + Shikimate 3-phosphate <=> Orthophosphate + 5-O-(1-Carboxyvinyl)-3-phosphoshikimate (R03460, EC 2.5.1.19). Catalysed by 3-phosphoshikimate 1-carboxyvinyltransferase: LF65_05114.
7. 5-O-(1-Carboxyvinyl)-3-phosphoshikimate <=> Chorismate. 5-O-(1-Carboxyvinyl)-3-phosphoshikimate <=> Chorismate + Orthophosphate (R01714, EC 4.2.3.5). Catalysed by chorismate synthase: LF65_05113.

Ornithine-ammonia cycle (module M00978, partly present):
1. Ammonia <=> L-Glutamine. ATP + L-Glutamate + Ammonia <=> ADP + Orthophosphate + L-Glutamine (R00253, EC 6.3.1.2). Catalysed by glutamine synthetase: LF65_00510, LF65_04715.
2. L-Glutamine <=> Carbamoyl phosphate. 2 ATP + L-Glutamine + HCO3- + H2O <=> 2 ADP + Orthophosphate + L-Glutamate + Carbamoyl phosphate (R00575, EC 6.3.5.5). Catalysed by carbamoyl-phosphate synthase large subunit: LF65_00029; carbamoyl-phosphate synthase small subunit: LF65_00028.
3. Carbamoyl phosphate <=> L-Citrulline. Carbamoyl phosphate + L-Ornithine <=> Orthophosphate + L-Citrulline (R01398, EC 2.1.3.3). Catalysed by ornithine carbamoyltransferase: LF65_03085, LF65_05049.
4. L-Citrulline <=> N-(L-Arginino)succinate. ATP + L-Citrulline + L-Aspartate <=> AMP + Diphosphate + N-(L-Arginino)succinate (R01954, EC 6.3.4.5). Catalysed by argininosuccinate synthase: LF65_05043.
5. N-(L-Arginino)succinate <=> L-Arginine. N-(L-Arginino)succinate <=> Fumarate + L-Arginine (R01086, EC 4.3.2.1). Catalysed by argininosuccinate lyase: LF65_05044.
6. L-Arginine <=> CO2 + Ammonia. Reaction R13308. No gene is listed for this step.

Trehalose biosynthesis, D-glucose-1P => trehalose (module M00565, partly present):
1. D-Glucose 1-phosphate <=> ADP-glucose. ATP + D-Glucose 1-phosphate <=> Diphosphate + ADP-glucose (R00948, EC 2.7.7.27). Catalysed by glucose-1-phosphate adenylyltransferase: LF65_07035, glgC (LF65_07040).
2. ADP-glucose <=> Amylose. ADP-glucose + Amylose <=> ADP + Amylose (R02421, EC 2.4.1.21). Catalysed by starch synthase: LF65_07055.
3. Amylose <=> Starch (R02110, EC 2.4.1.18). Catalysed by 1,4-alpha-glucan branching enzyme: LF65_07060.
4. Starch <=> Maltodextrin. Starch + n H2O <=> (n+1) Maltodextrin (R11261, EC 3.2.1.68). Catalysed by isoamylase: LF65_03062.
5. Maltodextrin <=> 1-alpha-D-[(1->4)-alpha-D-Glucosyl](n-1)-alpha-D-glucopyranoside. Reaction R01824. No gene is listed for this step.
6. 1-alpha-D-[(1->4)-alpha-D-Glucosyl](n-1)-alpha-D-glucopyranoside <=> alpha,alpha-Trehalose. Reaction R11256. No gene is listed for this step.

Phenylalanine biosynthesis, chorismate => phenylpyruvate => phenylalanine (module M00024, partly present):
1. Chorismate <=> Prephenate (R01715, EC 5.4.99.5). Catalysed by chorismate mutase: LF65_01427; chorismate mutase / prephenate dehydratase: LF65_05112.
2. Prephenate <=> Phenylpyruvate. Prephenate <=> Phenylpyruvate + H2O + CO2 (R01373, EC 4.2.1.51). Catalysed by chorismate mutase / prephenate dehydratase: LF65_05112.
3. Phenylpyruvate <=> L-Phenylalanine. L-Phenylalanine + 2-Oxoglutarate <=> Phenylpyruvate + L-Glutamate (R00694, EC 2.6.1.1, 2.6.1.9). Catalysed by aspartate aminotransferase: LF65_04839; histidinol-phosphate aminotransferase: LF65_01451, LF65_01955; aspartate aminotransferase: LF65_05343.

Further reactions:
* Acetyl-CoA <=> Acetoacetyl-CoA. 2 Acetyl-CoA <=> CoA + Acetoacetyl-CoA (R00238, EC 2.3.1.9). Catalysed by acetyl-CoA C-acetyltransferase: LF65_00469, LF65_04088.
* 2-Phosphoglycolate <=> Glycolate. 2-Phosphoglycolate + H2O <=> Glycolate + Orthophosphate (R01334, EC 3.1.3.18). Catalysed by phosphoglycolate phosphatase: LF65_03210, LF65_04227.
* Glycine <=> L-Serine. 5,10-Methylenetetrahydrofolate + Glycine + H2O <=> Tetrahydrofolate + L-Serine (R00945, EC 2.1.2.1). Catalysed by glycine hydroxymethyltransferase: LF65_02028.
* 1,4-Dihydroxy-2-naphthoate + all-trans-Polyprenyl diphosphate <=> Demethylmenaquinol. all-trans-Polyprenyl diphosphate + 1,4-Dihydroxy-2-naphthoate <=> Demethylmenaquinol + Diphosphate + CO2 (R10757, EC 2.5.1.74). Catalysed by 1,4-dihydroxy-2-naphthoate polyprenyltransferase: LF65_03348, LF65_03382.
* Demethylmenaquinol <=> Menaquinol. Demethylmenaquinol + S-Adenosyl-L-methionine <=> Menaquinol + S-Adenosyl-L-homocysteine (R09736, EC 2.1.1.163). Catalysed by demethylmenaquinone methyltransferase / 2-methoxy-6-polyprenyl-1,4-benzoquinol methylase: LF65_03346.
* 2-Methoxy-6-all-trans-polyprenyl-1,4-benzoquinol <=> 5-Methoxy-2-methyl-3-(all-trans-polyprenyl)benzene-1,4-diol. S-Adenosyl-L-methionine + 2-Methoxy-6-all-trans-polyprenyl-1,4-benzoquinol <=> S-Adenosyl-L-homocysteine + 5-Methoxy-2-methyl-3-(all-trans-polyprenyl)benzene-1,4-diol (R09737, EC 2.1.1.201). Catalysed by demethylmenaquinone methyltransferase / 2-methoxy-6-polyprenyl-1,4-benzoquinol methylase: LF65_03346.
* 3,4-Dihydroxy-L-phenylalanine <=> 4,5-seco-Dopa. 3,4-Dihydroxy-L-phenylalanine + Oxygen <=> 4,5-seco-Dopa (R08836, EC 1.13.11.-). Catalysed by 4,5-DOPA dioxygenase extradiol: LF65_02636.
* D-Fructose 6-phosphate <=> D-Mannose 6-phosphate. D-Mannose 6-phosphate <=> D-Fructose 6-phosphate (R00772, EC 5.3.1.8). Catalysed by mannose-6-phosphate isomerase: LF65_01048.
* D-Mannose 1-phosphate <=> GDP-mannose. GTP + D-Mannose 1-phosphate <=> Diphosphate + GDP-mannose (R00885, EC 2.7.7.13). Catalysed by mannose-1-phosphate guanylyltransferase: LF65_00352.
* Indoleglycerol phosphate <=> Indole. Indoleglycerol phosphate <=> Indole + D-Glyceraldehyde 3-phosphate (R02340, EC 4.2.1.20). Catalysed by tryptophan synthase alpha chain: LF65_01896; tryptophan synthase beta chain: LF65_01895.
* L-Methionine <=> S-Adenosyl-L-methionine. Orthophosphate + Diphosphate + S-Adenosyl-L-methionine <=> ATP + L-Methionine + H2O (R00177, EC 2.5.1.6). Catalysed by S-adenosylmethionine synthetase: LF65_00492, LF65_03287, LF65_04559.
* Phosphoenolpyruvate <=> 3-Phosphonopyruvate (R00661, EC 5.4.2.9). Catalysed by phosphoenolpyruvate phosphomutase / 2-hydroxyethylphosphonate cytidylyltransferase: LF65_04862.
* 3-Phosphonopyruvate <=> Phosphonoacetaldehyde. 3-Phosphonopyruvate <=> Phosphonoacetaldehyde + CO2 (R04053, EC 4.1.1.82). Catalysed by phosphonopyruvate decarboxylase: LF65_04861.
* 2-Hydroxyethylphosphonate <=> Cytidine 5'-{[hydroxy(2-hydroxyethyl)phosphonoyl]phosphate}. 2-Hydroxyethylphosphonate + CTP <=> Cytidine 5'-{[hydroxy(2-hydroxyethyl)phosphonoyl]phosphate} + Diphosphate (R12498, EC 2.7.7.104). Catalysed by phosphoenolpyruvate phosphomutase / 2-hydroxyethylphosphonate cytidylyltransferase: LF65_04862.
* L-Arogenate <=> L-Phenylalanine. L-Arogenate <=> L-Phenylalanine + H2O + CO2 (R00691, EC 4.2.1.51). Catalysed by chorismate mutase / prephenate dehydratase: LF65_05112.
* L-Glutamate + L-Cysteine => gamma-L-Glutamyl-L-cysteine. ATP + L-Glutamate + L-Cysteine <=> ADP + Orthophosphate + gamma-L-Glutamyl-L-cysteine (R00894, EC 6.3.2.2). Catalysed by glutamate---cysteine ligase: LF65_02022.
* trans,trans-Farnesyl diphosphate <=> di-trans,poly-cis-Undecaprenyl diphosphate. trans,trans-Farnesyl diphosphate + 8 Isopentenyl diphosphate <=> di-trans,poly-cis-Undecaprenyl diphosphate + 8 Diphosphate (R06447, EC 2.5.1.31). Catalysed by undecaprenyl diphosphate synthase: LF65_01318, LF65_01414.
* trans,trans-Farnesyl diphosphate <=> all-trans-Octaprenyl diphosphate. trans,trans-Farnesyl diphosphate + 5 Isopentenyl diphosphate <=> all-trans-Octaprenyl diphosphate + 5 Diphosphate (R09248, EC 2.5.1.90). Catalysed by octaprenyl-diphosphate synthase: LF65_03352.
* Acyl-carrier protein + Malonyl-CoA <=> Malonyl-[acyl-carrier protein]. Malonyl-CoA + Acyl-carrier protein <=> CoA + Malonyl-[acyl-carrier protein] (R01626, EC 2.3.1.39). Catalysed by [acyl-carrier-protein] S-malonyltransferase: LF65_01126.
* Acetyl-CoA <=> Malonyl-CoA. ATP + Acetyl-CoA + HCO3- <=> ADP + Orthophosphate + Malonyl-CoA (R00742, EC 6.4.1.2). Catalysed by acetyl-CoA carboxylase, biotin carboxylase subunit: LF65_01131, LF65_02721; acetyl-CoA carboxylase carboxyl transferase subunit alpha: LF65_01133; acetyl-CoA carboxylase carboxyl transferase subunit beta: LF65_01132; acetyl-CoA carboxylase biotin carboxyl carrier protein: LF65_01129, LF65_02720.
* Acetaldehyde <=> Acetate. Acetaldehyde + NAD+ + H2O <=> Acetate + NADH + H+ (R00710, EC 1.2.1.3). Catalysed by aldehyde dehydrogenase (NAD+): LF65_00800, LF65_00802, LF65_06115.
* cis-beta-D-Glucosyl-2-hydroxycinnamate <=> cis-2-Hydroxycinnamate. cis-beta-D-Glucosyl-2-hydroxycinnamate + H2O <=> cis-2-Hydroxycinnamate + D-Glucose (R04998, EC 3.2.1.21). Catalysed by beta-glucosidase: LF65_01627, LF65_01641, LF65_04257, LF65_04525, LF65_05212, LF65_05592; beta-glucosidase: LF65_01604, LF65_04298.
* Malonyl-CoA <=> Dodecanoyl-[acyl-carrier protein]. Malonyl-CoA + Acetyl-CoA <=> Dodecanoyl-[acyl-carrier protein] (R11671). Catalysed by 3-oxoacyl-[acyl-carrier protein] reductase: LF65_01127, LF65_02189, LF65_03134, LF65_04398; [acyl-carrier-protein] S-malonyltransferase: LF65_01126.
* L-Aspartate <=> Oxaloacetate. L-Aspartate + 2-Oxoglutarate <=> Oxaloacetate + L-Glutamate (R00355, EC 2.6.1.1). Catalysed by aspartate aminotransferase: LF65_04839; aspartate aminotransferase: LF65_05343.
